One subsystem of ecModel (SysBioChalmers/EnzymeConstrained_humanModels), a genome-scale metabolic model of Homo sapiens: 242 reactions and 5 genes.

reaction | equation | compartment | EC | gene rule | PMID
(arm) | H2O + propanoyl-CoA -> pmet_HMR_0154 | cytosol | - | ACOT7 or ACOT2 or ACOT9 or ACOT1 | -
(No1) | 8.4175e-07 prot_O00154 [extracellular] + pmet_HMR_0154 [cytosol] -> CoA [cytosol] + propanoate [cytosol] | several | - | ACOT7 | -
(No2) | 8.4175e-07 prot_P49753 [extracellular] + pmet_HMR_0154 [cytosol] -> CoA [cytosol] + propanoate [cytosol] | several | - | ACOT2 | -
(No3) | pmet_HMR_0154 [cytosol] + 1.5964e-07 prot_Q9Y305 [extracellular] -> CoA [cytosol] + propanoate [cytosol] | several | - | ACOT9 | -
(No4) | 8.4175e-07 prot_Q86TX2 [extracellular] + pmet_HMR_0154 [cytosol] -> CoA [cytosol] + propanoate [cytosol] | several | - | ACOT1 | -
(arm) | H2O + lauroyl-CoA -> pmet_HMR_0189 | cytosol | - | ACOT7 or ACOT2 or ACOT1 | -
(No1) | 2.7421e-05 prot_O00154 [extracellular] + pmet_HMR_0189 [cytosol] -> CoA [cytosol] + lauric acid [cytosol] | several | - | ACOT7 | -
(No2) | 2.7421e-05 prot_P49753 [extracellular] + pmet_HMR_0189 [cytosol] -> CoA [cytosol] + lauric acid [cytosol] | several | - | ACOT2 | -
(No3) | 2.7421e-05 prot_Q86TX2 [extracellular] + pmet_HMR_0189 [cytosol] -> CoA [cytosol] + lauric acid [cytosol] | several | - | ACOT1 | -
(arm) | H2O + tridecanoyl-CoA -> pmet_HMR_0193 | cytosol | - | ACOT7 or ACOT2 or ACOT1 | -
(No1) | 8.4175e-07 prot_O00154 [extracellular] + pmet_HMR_0193 [cytosol] -> CoA [cytosol] + tridecylic acid [cytosol] | several | - | ACOT7 | -
(No2) | 8.4175e-07 prot_P49753 [extracellular] + pmet_HMR_0193 [cytosol] -> CoA [cytosol] + tridecylic acid [cytosol] | several | - | ACOT2 | -
(No3) | 8.4175e-07 prot_Q86TX2 [extracellular] + pmet_HMR_0193 [cytosol] -> CoA [cytosol] + tridecylic acid [cytosol] | several | - | ACOT1 | -
(arm) | H2O + myristoyl-CoA -> pmet_HMR_0197 | cytosol | - | ACOT7 or ACOT2 or ACOT1 | -
(No1) | 8.4175e-07 prot_O00154 [extracellular] + pmet_HMR_0197 [cytosol] -> CoA [cytosol] + myristic acid [cytosol] | several | - | ACOT7 | -
(No2) | 8.4175e-07 prot_P49753 [extracellular] + pmet_HMR_0197 [cytosol] -> CoA [cytosol] + myristic acid [cytosol] | several | - | ACOT2 | -
(No3) | 8.4175e-07 prot_Q86TX2 [extracellular] + pmet_HMR_0197 [cytosol] -> CoA [cytosol] + myristic acid [cytosol] | several | - | ACOT1 | -
(arm) | (9E)-tetradecenoyl-CoA + H2O -> pmet_HMR_0201 | cytosol | - | ACOT7 or ACOT2 or ACOT1 | -
(No1) | 8.4175e-07 prot_O00154 [extracellular] + pmet_HMR_0201 [cytosol] -> (9E)-tetradecenoic acid [cytosol] + CoA [cytosol] | several | - | ACOT7 | -
(No2) | 8.4175e-07 prot_P49753 [extracellular] + pmet_HMR_0201 [cytosol] -> (9E)-tetradecenoic acid [cytosol] + CoA [cytosol] | several | - | ACOT2 | -
(No3) | 8.4175e-07 prot_Q86TX2 [extracellular] + pmet_HMR_0201 [cytosol] -> (9E)-tetradecenoic acid [cytosol] + CoA [cytosol] | several | - | ACOT1 | -
(arm) | (7Z)-tetradecenoyl-CoA + H2O -> pmet_HMR_0206 | cytosol | - | ACOT7 or ACOT2 or ACOT1 | -
(No1) | 8.4175e-07 prot_O00154 [extracellular] + pmet_HMR_0206 [cytosol] -> (7Z)-tetradecenoic acid [cytosol] + CoA [cytosol] | several | - | ACOT7 | -
(No2) | 8.4175e-07 prot_P49753 [extracellular] + pmet_HMR_0206 [cytosol] -> (7Z)-tetradecenoic acid [cytosol] + CoA [cytosol] | several | - | ACOT2 | -
(No3) | 8.4175e-07 prot_Q86TX2 [extracellular] + pmet_HMR_0206 [cytosol] -> (7Z)-tetradecenoic acid [cytosol] + CoA [cytosol] | several | - | ACOT1 | -
(arm) | 5-tetradecenoyl-CoA + H2O -> pmet_HMR_0210 | cytosol | - | ACOT7 or ACOT2 or ACOT1 | -
(No1) | 8.4175e-07 prot_O00154 [extracellular] + pmet_HMR_0210 [cytosol] -> CoA [cytosol] + physeteric acid [cytosol] | several | - | ACOT7 | -
(No2) | 8.4175e-07 prot_P49753 [extracellular] + pmet_HMR_0210 [cytosol] -> CoA [cytosol] + physeteric acid [cytosol] | several | - | ACOT2 | -
(No3) | 8.4175e-07 prot_Q86TX2 [extracellular] + pmet_HMR_0210 [cytosol] -> CoA [cytosol] + physeteric acid [cytosol] | several | - | ACOT1 | -
(arm) | H2O + pentadecanoyl-CoA -> pmet_HMR_0214 | cytosol | - | ACOT7 or ACOT2 or ACOT1 | -
(No1) | 8.4175e-07 prot_O00154 [extracellular] + pmet_HMR_0214 [cytosol] -> CoA [cytosol] + pentadecylic acid [cytosol] | several | - | ACOT7 | -
(No2) | 8.4175e-07 prot_P49753 [extracellular] + pmet_HMR_0214 [cytosol] -> CoA [cytosol] + pentadecylic acid [cytosol] | several | - | ACOT2 | -
(No3) | 8.4175e-07 prot_Q86TX2 [extracellular] + pmet_HMR_0214 [cytosol] -> CoA [cytosol] + pentadecylic acid [cytosol] | several | - | ACOT1 | -
(arm) | H2O + palmitoyl-CoA -> pmet_HMR_0223 | cytosol | - | ACOT7 or ACOT2 or ACOT1 | -
(No1) | 0.0075075 prot_O00154 [extracellular] + pmet_HMR_0223 [cytosol] -> CoA [cytosol] + palmitate [cytosol] | several | - | ACOT7 | -
(No2) | 0.0075075 prot_P49753 [extracellular] + pmet_HMR_0223 [cytosol] -> CoA [cytosol] + palmitate [cytosol] | several | - | ACOT2 | -
(No3) | 0.0075075 prot_Q86TX2 [extracellular] + pmet_HMR_0223 [cytosol] -> CoA [cytosol] + palmitate [cytosol] | several | - | ACOT1 | -
(arm) | H2O + palmitoleoyl-CoA -> pmet_HMR_0230 | cytosol | - | ACOT7 or ACOT2 or ACOT1 | -
(No1) | 8.4175e-07 prot_O00154 [extracellular] + pmet_HMR_0230 [cytosol] -> CoA [cytosol] + palmitolate [cytosol] | several | - | ACOT7 | -
(No2) | 8.4175e-07 prot_P49753 [extracellular] + pmet_HMR_0230 [cytosol] -> CoA [cytosol] + palmitolate [cytosol] | several | - | ACOT2 | -
(No3) | 8.4175e-07 prot_Q86TX2 [extracellular] + pmet_HMR_0230 [cytosol] -> CoA [cytosol] + palmitolate [cytosol] | several | - | ACOT1 | -
(arm) | 7-hexadecenoyl-CoA + H2O -> pmet_HMR_0234 | cytosol | - | ACOT7 or ACOT2 or ACOT1 | -
(No1) | 8.4175e-07 prot_O00154 [extracellular] + pmet_HMR_0234 [cytosol] -> 7-palmitoleic acid [cytosol] + CoA [cytosol] | several | - | ACOT7 | -
(No2) | 8.4175e-07 prot_P49753 [extracellular] + pmet_HMR_0234 [cytosol] -> 7-palmitoleic acid [cytosol] + CoA [cytosol] | several | - | ACOT2 | -
(No3) | 8.4175e-07 prot_Q86TX2 [extracellular] + pmet_HMR_0234 [cytosol] -> 7-palmitoleic acid [cytosol] + CoA [cytosol] | several | - | ACOT1 | -
(arm) | H2O + heptadecanoyl-CoA -> pmet_HMR_0238 | cytosol | - | ACOT7 or ACOT2 or ACOT1 | -
(No1) | 8.4175e-07 prot_O00154 [extracellular] + pmet_HMR_0238 [cytosol] -> CoA [cytosol] + margaric acid [cytosol] | several | - | ACOT7 | -
(No2) | 8.4175e-07 prot_P49753 [extracellular] + pmet_HMR_0238 [cytosol] -> CoA [cytosol] + margaric acid [cytosol] | several | - | ACOT2 | -
(No3) | 8.4175e-07 prot_Q86TX2 [extracellular] + pmet_HMR_0238 [cytosol] -> CoA [cytosol] + margaric acid [cytosol] | several | - | ACOT1 | -
(arm) | (10Z)-heptadecenoyl-CoA + H2O -> pmet_HMR_0242 | cytosol | - | ACOT7 or ACOT2 or ACOT1 | -
(No1) | 8.4175e-07 prot_O00154 [extracellular] + pmet_HMR_0242 [cytosol] -> (10Z)-heptadecenoic acid [cytosol] + CoA [cytosol] | several | - | ACOT7 | -
(No2) | 8.4175e-07 prot_P49753 [extracellular] + pmet_HMR_0242 [cytosol] -> (10Z)-heptadecenoic acid [cytosol] + CoA [cytosol] | several | - | ACOT2 | -
(No3) | 8.4175e-07 prot_Q86TX2 [extracellular] + pmet_HMR_0242 [cytosol] -> (10Z)-heptadecenoic acid [cytosol] + CoA [cytosol] | several | - | ACOT1 | -
(arm) | 9-heptadecenoyl-CoA + H2O -> pmet_HMR_0246 | cytosol | - | ACOT7 or ACOT2 or ACOT1 | -
(No1) | 8.4175e-07 prot_O00154 [extracellular] + pmet_HMR_0246 [cytosol] -> 9-heptadecylenic acid [cytosol] + CoA [cytosol] | several | - | ACOT7 | -
(No2) | 8.4175e-07 prot_P49753 [extracellular] + pmet_HMR_0246 [cytosol] -> 9-heptadecylenic acid [cytosol] + CoA [cytosol] | several | - | ACOT2 | -
(No3) | 8.4175e-07 prot_Q86TX2 [extracellular] + pmet_HMR_0246 [cytosol] -> 9-heptadecylenic acid [cytosol] + CoA [cytosol] | several | - | ACOT1 | -
(arm) | H2O + stearoyl-CoA -> pmet_HMR_0250 | cytosol | - | ACOT7 or ACOT2 or ACOT1 | -
(No1) | 0.01462 prot_O00154 [extracellular] + pmet_HMR_0250 [cytosol] -> CoA [cytosol] + stearate [cytosol] | several | - | ACOT7 | -
(No2) | 0.01462 prot_P49753 [extracellular] + pmet_HMR_0250 [cytosol] -> CoA [cytosol] + stearate [cytosol] | several | - | ACOT2 | -
(No3) | 0.01462 prot_Q86TX2 [extracellular] + pmet_HMR_0250 [cytosol] -> CoA [cytosol] + stearate [cytosol] | several | - | ACOT1 | -
(arm) | (13Z)-octadecenoyl-CoA + H2O -> pmet_HMR_0256 | cytosol | - | ACOT7 or ACOT2 or ACOT1 | -
(No1) | 8.4175e-07 prot_O00154 [extracellular] + pmet_HMR_0256 [cytosol] -> (13Z)-octadecenoic acid [cytosol] + CoA [cytosol] | several | - | ACOT7 | -
(No2) | 8.4175e-07 prot_P49753 [extracellular] + pmet_HMR_0256 [cytosol] -> (13Z)-octadecenoic acid [cytosol] + CoA [cytosol] | several | - | ACOT2 | -
(No3) | 8.4175e-07 prot_Q86TX2 [extracellular] + pmet_HMR_0256 [cytosol] -> (13Z)-octadecenoic acid [cytosol] + CoA [cytosol] | several | - | ACOT1 | -
(arm) | cis-vaccenoyl-CoA + H2O -> pmet_HMR_0260 | cytosol | - | ACOT7 or ACOT2 or ACOT1 | -
(No1) | 8.4175e-07 prot_O00154 [extracellular] + pmet_HMR_0260 [cytosol] -> cis-vaccenic acid [cytosol] + CoA [cytosol] | several | - | ACOT7 | -
(No2) | 8.4175e-07 prot_P49753 [extracellular] + pmet_HMR_0260 [cytosol] -> cis-vaccenic acid [cytosol] + CoA [cytosol] | several | - | ACOT2 | -
(No3) | 8.4175e-07 prot_Q86TX2 [extracellular] + pmet_HMR_0260 [cytosol] -> cis-vaccenic acid [cytosol] + CoA [cytosol] | several | - | ACOT1 | -
(arm) | H2O + oleoyl-CoA -> pmet_HMR_0264 | cytosol | - | ACOT7 or ACOT2 or ACOT1 | -
(No1) | 8.4175e-07 prot_O00154 [extracellular] + pmet_HMR_0264 [cytosol] -> CoA [cytosol] + oleate [cytosol] | several | - | ACOT7 | -
(No2) | 8.4175e-07 prot_P49753 [extracellular] + pmet_HMR_0264 [cytosol] -> CoA [cytosol] + oleate [cytosol] | several | - | ACOT2 | -
(No3) | 8.4175e-07 prot_Q86TX2 [extracellular] + pmet_HMR_0264 [cytosol] -> CoA [cytosol] + oleate [cytosol] | several | - | ACOT1 | -
(arm) | (9E)-octadecenoyl-CoA + H2O -> pmet_HMR_0268 | cytosol | - | ACOT7 or ACOT2 or ACOT1 | -
(No1) | 8.4175e-07 prot_O00154 [extracellular] + pmet_HMR_0268 [cytosol] -> CoA [cytosol] + elaidate [cytosol] | several | - | ACOT7 | -
(No2) | 8.4175e-07 prot_P49753 [extracellular] + pmet_HMR_0268 [cytosol] -> CoA [cytosol] + elaidate [cytosol] | several | - | ACOT2 | -
(No3) | 8.4175e-07 prot_Q86TX2 [extracellular] + pmet_HMR_0268 [cytosol] -> CoA [cytosol] + elaidate [cytosol] | several | - | ACOT1 | -
(arm) | (7Z)-octadecenoyl-CoA + H2O -> pmet_HMR_0272 | cytosol | - | ACOT7 or ACOT2 or ACOT1 | -
(No1) | 8.4175e-07 prot_O00154 [extracellular] + pmet_HMR_0272 [cytosol] -> (7Z)-octadecenoic acid [cytosol] + CoA [cytosol] | several | - | ACOT7 | -
(No2) | 8.4175e-07 prot_P49753 [extracellular] + pmet_HMR_0272 [cytosol] -> (7Z)-octadecenoic acid [cytosol] + CoA [cytosol] | several | - | ACOT2 | -
(No3) | 8.4175e-07 prot_Q86TX2 [extracellular] + pmet_HMR_0272 [cytosol] -> (7Z)-octadecenoic acid [cytosol] + CoA [cytosol] | several | - | ACOT1 | -
(arm) | (6Z,9Z)-octadecadienoyl-CoA + H2O -> pmet_HMR_0276 | cytosol | - | ACOT7 or ACOT2 or ACOT1 | -
(No1) | 8.4175e-07 prot_O00154 [extracellular] + pmet_HMR_0276 [cytosol] -> (6Z,9Z)-octadecadienoic acid [cytosol] + CoA [cytosol] | several | - | ACOT7 | -
(No2) | 8.4175e-07 prot_P49753 [extracellular] + pmet_HMR_0276 [cytosol] -> (6Z,9Z)-octadecadienoic acid [cytosol] + CoA [cytosol] | several | - | ACOT2 | -
(No3) | 8.4175e-07 prot_Q86TX2 [extracellular] + pmet_HMR_0276 [cytosol] -> (6Z,9Z)-octadecadienoic acid [cytosol] + CoA [cytosol] | several | - | ACOT1 | -
(arm) | H2O + nonadecanoyl-CoA -> pmet_HMR_0280 | cytosol | - | ACOT7 or ACOT2 or ACOT1 | -
(No1) | 8.4175e-07 prot_O00154 [extracellular] + pmet_HMR_0280 [cytosol] -> CoA [cytosol] + nonadecylic acid [cytosol] | several | - | ACOT7 | -
(No2) | 8.4175e-07 prot_P49753 [extracellular] + pmet_HMR_0280 [cytosol] -> CoA [cytosol] + nonadecylic acid [cytosol] | several | - | ACOT2 | -
(No3) | 8.4175e-07 prot_Q86TX2 [extracellular] + pmet_HMR_0280 [cytosol] -> CoA [cytosol] + nonadecylic acid [cytosol] | several | - | ACOT1 | -
(arm) | eicosanoyl-CoA + H2O -> pmet_HMR_0284 | cytosol | - | ACOT7 or ACOT2 or ACOT1 | -
(No1) | 8.4175e-07 prot_O00154 [extracellular] + pmet_HMR_0284 [cytosol] -> CoA [cytosol] + eicosanoate [cytosol] | several | - | ACOT7 | -
(No2) | 8.4175e-07 prot_P49753 [extracellular] + pmet_HMR_0284 [cytosol] -> CoA [cytosol] + eicosanoate [cytosol] | several | - | ACOT2 | -
(No3) | 8.4175e-07 prot_Q86TX2 [extracellular] + pmet_HMR_0284 [cytosol] -> CoA [cytosol] + eicosanoate [cytosol] | several | - | ACOT1 | -
(arm) | (13Z)-eicosenoyl-CoA + H2O -> pmet_HMR_0290 | cytosol | - | ACOT7 or ACOT2 or ACOT1 | -
(No1) | 8.4175e-07 prot_O00154 [extracellular] + pmet_HMR_0290 [cytosol] -> (13Z)-eicosenoic acid [cytosol] + CoA [cytosol] | several | - | ACOT7 | -
(No2) | 8.4175e-07 prot_P49753 [extracellular] + pmet_HMR_0290 [cytosol] -> (13Z)-eicosenoic acid [cytosol] + CoA [cytosol] | several | - | ACOT2 | -
(No3) | 8.4175e-07 prot_Q86TX2 [extracellular] + pmet_HMR_0290 [cytosol] -> (13Z)-eicosenoic acid [cytosol] + CoA [cytosol] | several | - | ACOT1 | -
(arm) | (11Z)-eicosenoyl-CoA + H2O -> pmet_HMR_0294 | cytosol | - | ACOT7 or ACOT2 or ACOT1 | -
(No1) | 8.4175e-07 prot_O00154 [extracellular] + pmet_HMR_0294 [cytosol] -> cis-gondoic acid [cytosol] + CoA [cytosol] | several | - | ACOT7 | -
(No2) | 8.4175e-07 prot_P49753 [extracellular] + pmet_HMR_0294 [cytosol] -> cis-gondoic acid [cytosol] + CoA [cytosol] | several | - | ACOT2 | -
(No3) | 8.4175e-07 prot_Q86TX2 [extracellular] + pmet_HMR_0294 [cytosol] -> cis-gondoic acid [cytosol] + CoA [cytosol] | several | - | ACOT1 | -
(arm) | 9-eicosenoyl-CoA + H2O -> pmet_HMR_0298 | cytosol | - | ACOT7 or ACOT2 or ACOT1 | -
(No1) | 8.4175e-07 prot_O00154 [extracellular] + pmet_HMR_0298 [cytosol] -> 9-eicosenoic acid [cytosol] + CoA [cytosol] | several | - | ACOT7 | -
(No2) | 8.4175e-07 prot_P49753 [extracellular] + pmet_HMR_0298 [cytosol] -> 9-eicosenoic acid [cytosol] + CoA [cytosol] | several | - | ACOT2 | -
(No3) | 8.4175e-07 prot_Q86TX2 [extracellular] + pmet_HMR_0298 [cytosol] -> 9-eicosenoic acid [cytosol] + CoA [cytosol] | several | - | ACOT1 | -
(arm) | (8Z,11Z)-eicosadienoyl-CoA + H2O -> pmet_HMR_0302 | cytosol | - | ACOT7 or ACOT2 or ACOT1 | -
(No1) | 8.4175e-07 prot_O00154 [extracellular] + pmet_HMR_0302 [cytosol] -> 8,11-eicosadienoic acid [cytosol] + CoA [cytosol] | several | - | ACOT7 | -
(No2) | 8.4175e-07 prot_P49753 [extracellular] + pmet_HMR_0302 [cytosol] -> 8,11-eicosadienoic acid [cytosol] + CoA [cytosol] | several | - | ACOT2 | -
(No3) | 8.4175e-07 prot_Q86TX2 [extracellular] + pmet_HMR_0302 [cytosol] -> 8,11-eicosadienoic acid [cytosol] + CoA [cytosol] | several | - | ACOT1 | -
(arm) | (5Z,8Z,11Z)-eicosatrienoyl-CoA + H2O -> pmet_HMR_0306 | cytosol | - | ACOT7 or ACOT2 or ACOT1 | -
(No1) | 8.4175e-07 prot_O00154 [extracellular] + pmet_HMR_0306 [cytosol] -> CoA [cytosol] + mead acid [cytosol] | several | - | ACOT7 | -
(No2) | 8.4175e-07 prot_P49753 [extracellular] + pmet_HMR_0306 [cytosol] -> CoA [cytosol] + mead acid [cytosol] | several | - | ACOT2 | -
(No3) | 8.4175e-07 prot_Q86TX2 [extracellular] + pmet_HMR_0306 [cytosol] -> CoA [cytosol] + mead acid [cytosol] | several | - | ACOT1 | -
(arm) | H2O + heneicosanoyl-CoA -> pmet_HMR_0310 | cytosol | - | ACOT7 or ACOT2 or ACOT1 | -
(No1) | 8.4175e-07 prot_O00154 [extracellular] + pmet_HMR_0310 [cytosol] -> CoA [cytosol] + henicosanoic acid [cytosol] | several | - | ACOT7 | -
(No2) | 8.4175e-07 prot_P49753 [extracellular] + pmet_HMR_0310 [cytosol] -> CoA [cytosol] + henicosanoic acid [cytosol] | several | - | ACOT2 | -
(No3) | 8.4175e-07 prot_Q86TX2 [extracellular] + pmet_HMR_0310 [cytosol] -> CoA [cytosol] + henicosanoic acid [cytosol] | several | - | ACOT1 | -
(arm) | docosanoyl-CoA + H2O -> pmet_HMR_0314 | cytosol | - | ACOT7 or ACOT2 or ACOT1 | -
(No1) | 8.4175e-07 prot_O00154 [extracellular] + pmet_HMR_0314 [cytosol] -> behenic acid [cytosol] + CoA [cytosol] | several | - | ACOT7 | -
(No2) | 8.4175e-07 prot_P49753 [extracellular] + pmet_HMR_0314 [cytosol] -> behenic acid [cytosol] + CoA [cytosol] | several | - | ACOT2 | -
(No3) | 8.4175e-07 prot_Q86TX2 [extracellular] + pmet_HMR_0314 [cytosol] -> behenic acid [cytosol] + CoA [cytosol] | several | - | ACOT1 | -
(arm) | (13Z)-docosenoyl-CoA + H2O -> pmet_HMR_0320 | cytosol | - | ACOT7 or ACOT2 or ACOT1 | -
(No1) | 8.4175e-07 prot_O00154 [extracellular] + pmet_HMR_0320 [cytosol] -> cis-erucic acid [cytosol] + CoA [cytosol] | several | - | ACOT7 | -
(No2) | 8.4175e-07 prot_P49753 [extracellular] + pmet_HMR_0320 [cytosol] -> cis-erucic acid [cytosol] + CoA [cytosol] | several | - | ACOT2 | -
(No3) | 8.4175e-07 prot_Q86TX2 [extracellular] + pmet_HMR_0320 [cytosol] -> cis-erucic acid [cytosol] + CoA [cytosol] | several | - | ACOT1 | -
(arm) | (11Z)-docosenoyl-CoA + H2O -> pmet_HMR_0324 | cytosol | - | ACOT7 or ACOT2 or ACOT1 | -
(No1) | 8.4175e-07 prot_O00154 [extracellular] + pmet_HMR_0324 [cytosol] -> cis-cetoleic acid [cytosol] + CoA [cytosol] | several | - | ACOT7 | -
(No2) | 8.4175e-07 prot_P49753 [extracellular] + pmet_HMR_0324 [cytosol] -> cis-cetoleic acid [cytosol] + CoA [cytosol] | several | - | ACOT2 | -
(No3) | 8.4175e-07 prot_Q86TX2 [extracellular] + pmet_HMR_0324 [cytosol] -> cis-cetoleic acid [cytosol] + CoA [cytosol] | several | - | ACOT1 | -
(arm) | H2O + tricosanoyl-CoA -> pmet_HMR_0328 | cytosol | - | ACOT7 or ACOT2 or ACOT1 | -
(No1) | 8.4175e-07 prot_O00154 [extracellular] + pmet_HMR_0328 [cytosol] -> CoA [cytosol] + tricosanoic acid [cytosol] | several | - | ACOT7 | -
(No2) | 8.4175e-07 prot_P49753 [extracellular] + pmet_HMR_0328 [cytosol] -> CoA [cytosol] + tricosanoic acid [cytosol] | several | - | ACOT2 | -
(No3) | 8.4175e-07 prot_Q86TX2 [extracellular] + pmet_HMR_0328 [cytosol] -> CoA [cytosol] + tricosanoic acid [cytosol] | several | - | ACOT1 | -
(arm) | H2O + tetracosanoyl-CoA -> pmet_HMR_0332 | cytosol | - | ACOT7 or ACOT2 or ACOT1 | -
(No1) | 8.4175e-07 prot_O00154 [extracellular] + pmet_HMR_0332 [cytosol] -> CoA [cytosol] + lignocerate [cytosol] | several | - | ACOT7 | -
(No2) | 8.4175e-07 prot_P49753 [extracellular] + pmet_HMR_0332 [cytosol] -> CoA [cytosol] + lignocerate [cytosol] | several | - | ACOT2 | -
(No3) | 8.4175e-07 prot_Q86TX2 [extracellular] + pmet_HMR_0332 [cytosol] -> CoA [cytosol] + lignocerate [cytosol] | several | - | ACOT1 | -
(arm) | (15Z)-tetracosenoyl-CoA + H2O -> pmet_HMR_0338 | cytosol | - | ACOT7 or ACOT2 or ACOT1 | -
(No1) | 8.4175e-07 prot_O00154 [extracellular] + pmet_HMR_0338 [cytosol] -> CoA [cytosol] + nervonic acid [cytosol] | several | - | ACOT7 | -
(No2) | 8.4175e-07 prot_P49753 [extracellular] + pmet_HMR_0338 [cytosol] -> CoA [cytosol] + nervonic acid [cytosol] | several | - | ACOT2 | -
(No3) | 8.4175e-07 prot_Q86TX2 [extracellular] + pmet_HMR_0338 [cytosol] -> CoA [cytosol] + nervonic acid [cytosol] | several | - | ACOT1 | -
(arm) | H2O + hexacosanoyl-CoA -> pmet_HMR_0342 | cytosol | - | ACOT7 or ACOT2 or ACOT1 | -
(No1) | 8.4175e-07 prot_O00154 [extracellular] + pmet_HMR_0342 [cytosol] -> cerotic acid [cytosol] + CoA [cytosol] | several | - | ACOT7 | -
(No2) | 8.4175e-07 prot_P49753 [extracellular] + pmet_HMR_0342 [cytosol] -> cerotic acid [cytosol] + CoA [cytosol] | several | - | ACOT2 | -
(No3) | 8.4175e-07 prot_Q86TX2 [extracellular] + pmet_HMR_0342 [cytosol] -> cerotic acid [cytosol] + CoA [cytosol] | several | - | ACOT1 | -
(arm) | H2O + hexacosenoyl-CoA -> pmet_HMR_0346 | cytosol | - | ACOT7 or ACOT2 or ACOT1 | -
(No1) | 8.4175e-07 prot_O00154 [extracellular] + pmet_HMR_0346 [cytosol] -> CoA [cytosol] + ximenic acid [cytosol] | several | - | ACOT7 | -
(No2) | 8.4175e-07 prot_P49753 [extracellular] + pmet_HMR_0346 [cytosol] -> CoA [cytosol] + ximenic acid [cytosol] | several | - | ACOT2 | -
(No3) | 8.4175e-07 prot_Q86TX2 [extracellular] + pmet_HMR_0346 [cytosol] -> CoA [cytosol] + ximenic acid [cytosol] | several | - | ACOT1 | -
(arm) | H2O + linolenoyl-CoA -> pmet_HMR_0350 | cytosol | - | ACOT7 or ACOT2 or ACOT1 | -
(No1) | 8.4175e-07 prot_O00154 [extracellular] + pmet_HMR_0350 [cytosol] -> CoA [cytosol] + linolenate [cytosol] | several | - | ACOT7 | -
(No2) | 8.4175e-07 prot_P49753 [extracellular] + pmet_HMR_0350 [cytosol] -> CoA [cytosol] + linolenate [cytosol] | several | - | ACOT2 | -
(No3) | 8.4175e-07 prot_Q86TX2 [extracellular] + pmet_HMR_0350 [cytosol] -> CoA [cytosol] + linolenate [cytosol] | several | - | ACOT1 | -
(arm) | (6Z,9Z,12Z,15Z)-octadecatetraenoyl-CoA + H2O -> pmet_HMR_0354 | cytosol | - | ACOT7 or ACOT2 or ACOT1 | -
(No1) | 8.4175e-07 prot_O00154 [extracellular] + pmet_HMR_0354 [cytosol] -> CoA [cytosol] + stearidonic acid [cytosol] | several | - | ACOT7 | -
(No2) | 8.4175e-07 prot_P49753 [extracellular] + pmet_HMR_0354 [cytosol] -> CoA [cytosol] + stearidonic acid [cytosol] | several | - | ACOT2 | -
(No3) | 8.4175e-07 prot_Q86TX2 [extracellular] + pmet_HMR_0354 [cytosol] -> CoA [cytosol] + stearidonic acid [cytosol] | several | - | ACOT1 | -
(arm) | (8Z,11Z,14Z,17Z)-eicosatetraenoyl-CoA + H2O -> pmet_HMR_0358 | cytosol | - | ACOT7 or ACOT2 or ACOT1 | -
(No1) | 8.4175e-07 prot_O00154 [extracellular] + pmet_HMR_0358 [cytosol] -> CoA [cytosol] + omega-3-arachidonic acid [cytosol] | several | - | ACOT7 | -
(No2) | 8.4175e-07 prot_P49753 [extracellular] + pmet_HMR_0358 [cytosol] -> CoA [cytosol] + omega-3-arachidonic acid [cytosol] | several | - | ACOT2 | -
(No3) | 8.4175e-07 prot_Q86TX2 [extracellular] + pmet_HMR_0358 [cytosol] -> CoA [cytosol] + omega-3-arachidonic acid [cytosol] | several | - | ACOT1 | -
(arm) | (5Z,8Z,11Z,14Z,17Z)-eicosapentaenoyl-CoA + H2O -> pmet_HMR_0362 | cytosol | - | ACOT7 or ACOT2 or ACOT1 | -
(No1) | 8.4175e-07 prot_O00154 [extracellular] + pmet_HMR_0362 [cytosol] -> CoA [cytosol] + EPA [cytosol] | several | - | ACOT7 | -
(No2) | 8.4175e-07 prot_P49753 [extracellular] + pmet_HMR_0362 [cytosol] -> CoA [cytosol] + EPA [cytosol] | several | - | ACOT2 | -
(No3) | 8.4175e-07 prot_Q86TX2 [extracellular] + pmet_HMR_0362 [cytosol] -> CoA [cytosol] + EPA [cytosol] | several | - | ACOT1 | -
(arm) | (7Z,10Z,13Z,16Z,19Z)-docosapentaenoyl-CoA + H2O -> pmet_HMR_0366 | cytosol | - | ACOT7 or ACOT2 or ACOT1 | -
(No1) | 8.4175e-07 prot_O00154 [extracellular] + pmet_HMR_0366 [cytosol] -> CoA [cytosol] + DPA [cytosol] | several | - | ACOT7 | -
(No2) | 8.4175e-07 prot_P49753 [extracellular] + pmet_HMR_0366 [cytosol] -> CoA [cytosol] + DPA [cytosol] | several | - | ACOT2 | -
(No3) | 8.4175e-07 prot_Q86TX2 [extracellular] + pmet_HMR_0366 [cytosol] -> CoA [cytosol] + DPA [cytosol] | several | - | ACOT1 | -
(arm) | (9Z,12Z,15Z,18Z,21Z)-tetracosapentaenoyl-CoA + H2O -> pmet_HMR_0370 | cytosol | - | ACOT7 or ACOT2 or ACOT1 | -
(No1) | 8.4175e-07 prot_O00154 [extracellular] + pmet_HMR_0370 [cytosol] -> (9Z,12Z,15Z,18Z,21Z)-TPA [cytosol] + CoA [cytosol] | several | - | ACOT7 | -
(No2) | 8.4175e-07 prot_P49753 [extracellular] + pmet_HMR_0370 [cytosol] -> (9Z,12Z,15Z,18Z,21Z)-TPA [cytosol] + CoA [cytosol] | several | - | ACOT2 | -
(No3) | 8.4175e-07 prot_Q86TX2 [extracellular] + pmet_HMR_0370 [cytosol] -> (9Z,12Z,15Z,18Z,21Z)-TPA [cytosol] + CoA [cytosol] | several | - | ACOT1 | -
(arm) | (6Z,9Z,12Z,15Z,18Z,21Z)-tetracosahexaenoyl-CoA + H2O -> pmet_HMR_0374 | cytosol | - | ACOT7 or ACOT2 or ACOT1 | -
(No1) | 8.4175e-07 prot_O00154 [extracellular] + pmet_HMR_0374 [cytosol] -> (6Z,9Z,12Z,15Z,18Z,21Z)-THA [cytosol] + CoA [cytosol] | several | - | ACOT7 | -
(No2) | 8.4175e-07 prot_P49753 [extracellular] + pmet_HMR_0374 [cytosol] -> (6Z,9Z,12Z,15Z,18Z,21Z)-THA [cytosol] + CoA [cytosol] | several | - | ACOT2 | -
(No3) | 8.4175e-07 prot_Q86TX2 [extracellular] + pmet_HMR_0374 [cytosol] -> (6Z,9Z,12Z,15Z,18Z,21Z)-THA [cytosol] + CoA [cytosol] | several | - | ACOT1 | -
(arm) | (4Z,7Z,10Z,13Z,16Z,19Z)-docosahexaenoyl-CoA + H2O -> pmet_HMR_0378 | cytosol | - | ACOT7 or ACOT2 or ACOT1 | -
(No1) | 8.4175e-07 prot_O00154 [extracellular] + pmet_HMR_0378 [cytosol] -> CoA [cytosol] + DHA [cytosol] | several | - | ACOT7 | -
(No2) | 8.4175e-07 prot_P49753 [extracellular] + pmet_HMR_0378 [cytosol] -> CoA [cytosol] + DHA [cytosol] | several | - | ACOT2 | -
(No3) | 8.4175e-07 prot_Q86TX2 [extracellular] + pmet_HMR_0378 [cytosol] -> CoA [cytosol] + DHA [cytosol] | several | - | ACOT1 | -
(arm) | (11Z,14Z,17Z)-eicosatrienoyl-CoA + H2O -> pmet_HMR_0382 | cytosol | - | ACOT7 or ACOT2 or ACOT1 | -
(No1) | 8.4175e-07 prot_O00154 [extracellular] + pmet_HMR_0382 [cytosol] -> (11Z,14Z,17Z)-eicosatrienoic acid [cytosol] + CoA [cytosol] | several | - | ACOT7 | -
(No2) | 8.4175e-07 prot_P49753 [extracellular] + pmet_HMR_0382 [cytosol] -> (11Z,14Z,17Z)-eicosatrienoic acid [cytosol] + CoA [cytosol] | several | - | ACOT2 | -
(No3) | 8.4175e-07 prot_Q86TX2 [extracellular] + pmet_HMR_0382 [cytosol] -> (11Z,14Z,17Z)-eicosatrienoic acid [cytosol] + CoA [cytosol] | several | - | ACOT1 | -
(arm) | 13,16,19-docosatrienoyl-CoA + H2O -> pmet_HMR_0386 | cytosol | - | ACOT7 or ACOT2 or ACOT1 | -
(No1) | 8.4175e-07 prot_O00154 [extracellular] + pmet_HMR_0386 [cytosol] -> 13,16,19-docosatrienoic acid [cytosol] + CoA [cytosol] | several | - | ACOT7 | -
(No2) | 8.4175e-07 prot_P49753 [extracellular] + pmet_HMR_0386 [cytosol] -> 13,16,19-docosatrienoic acid [cytosol] + CoA [cytosol] | several | - | ACOT2 | -
(No3) | 8.4175e-07 prot_Q86TX2 [extracellular] + pmet_HMR_0386 [cytosol] -> 13,16,19-docosatrienoic acid [cytosol] + CoA [cytosol] | several | - | ACOT1 | -
(arm) | 10,13,16,19-docosatetraenoyl-CoA + H2O -> pmet_HMR_0390 | cytosol | - | ACOT7 or ACOT2 or ACOT1 | -
(No1) | 8.4175e-07 prot_O00154 [extracellular] + pmet_HMR_0390 [cytosol] -> 10,13,16,19-docosatetraenoic acid [cytosol] + CoA [cytosol] | several | - | ACOT7 | -
(No2) | 8.4175e-07 prot_P49753 [extracellular] + pmet_HMR_0390 [cytosol] -> 10,13,16,19-docosatetraenoic acid [cytosol] + CoA [cytosol] | several | - | ACOT2 | -
(No3) | 8.4175e-07 prot_Q86TX2 [extracellular] + pmet_HMR_0390 [cytosol] -> 10,13,16,19-docosatetraenoic acid [cytosol] + CoA [cytosol] | several | - | ACOT1 | -
(arm) | 12,15,18,21-tetracosatetraenoyl-CoA + H2O -> pmet_HMR_0394 | cytosol | - | ACOT7 or ACOT2 or ACOT1 | -
(No1) | 8.4175e-07 prot_O00154 [extracellular] + pmet_HMR_0394 [cytosol] -> 12,15,18,21-tetracosatetraenoic acid [cytosol] + CoA [cytosol] | several | - | ACOT7 | -
(No2) | 8.4175e-07 prot_P49753 [extracellular] + pmet_HMR_0394 [cytosol] -> 12,15,18,21-tetracosatetraenoic acid [cytosol] + CoA [cytosol] | several | - | ACOT2 | -
(No3) | 8.4175e-07 prot_Q86TX2 [extracellular] + pmet_HMR_0394 [cytosol] -> 12,15,18,21-tetracosatetraenoic acid [cytosol] + CoA [cytosol] | several | - | ACOT1 | -
(arm) | H2O + linoleoyl-CoA -> pmet_HMR_0398 | cytosol | - | ACOT7 or ACOT2 or ACOT1 | -
(No1) | 8.4175e-07 prot_O00154 [extracellular] + pmet_HMR_0398 [cytosol] -> CoA [cytosol] + linoleate [cytosol] | several | - | ACOT7 | -
(No2) | 8.4175e-07 prot_P49753 [extracellular] + pmet_HMR_0398 [cytosol] -> CoA [cytosol] + linoleate [cytosol] | several | - | ACOT2 | -
(No3) | 8.4175e-07 prot_Q86TX2 [extracellular] + pmet_HMR_0398 [cytosol] -> CoA [cytosol] + linoleate [cytosol] | several | - | ACOT1 | -
(arm) | gamma-linolenoyl-CoA + H2O -> pmet_HMR_0402 | cytosol | - | ACOT7 or ACOT2 or ACOT1 | -
(No1) | 8.4175e-07 prot_O00154 [extracellular] + pmet_HMR_0402 [cytosol] -> CoA [cytosol] + gamma-linolenate [cytosol] | several | - | ACOT7 | -
(No2) | 8.4175e-07 prot_P49753 [extracellular] + pmet_HMR_0402 [cytosol] -> CoA [cytosol] + gamma-linolenate [cytosol] | several | - | ACOT2 | -
(No3) | 8.4175e-07 prot_Q86TX2 [extracellular] + pmet_HMR_0402 [cytosol] -> CoA [cytosol] + gamma-linolenate [cytosol] | several | - | ACOT1 | -
(arm) | dihomo-gamma-linolenoyl-CoA + H2O -> pmet_HMR_0406 | cytosol | - | ACOT7 or ACOT2 or ACOT1 | -
(No1) | 8.4175e-07 prot_O00154 [extracellular] + pmet_HMR_0406 [cytosol] -> CoA [cytosol] + dihomo-gamma-linolenate [cytosol] | several | - | ACOT7 | -
(No2) | 8.4175e-07 prot_P49753 [extracellular] + pmet_HMR_0406 [cytosol] -> CoA [cytosol] + dihomo-gamma-linolenate [cytosol] | several | - | ACOT2 | -
(No3) | 8.4175e-07 prot_Q86TX2 [extracellular] + pmet_HMR_0406 [cytosol] -> CoA [cytosol] + dihomo-gamma-linolenate [cytosol] | several | - | ACOT1 | -
(arm) | arachidonyl-CoA + H2O -> pmet_HMR_0410 | cytosol | - | ACOT7 or ACOT2 or ACOT1 | -
(No1) | 8.4175e-07 prot_O00154 [extracellular] + pmet_HMR_0410 [cytosol] -> arachidonate [cytosol] + CoA [cytosol] | several | - | ACOT7 | -
(No2) | 8.4175e-07 prot_P49753 [extracellular] + pmet_HMR_0410 [cytosol] -> arachidonate [cytosol] + CoA [cytosol] | several | - | ACOT2 | -
(No3) | 8.4175e-07 prot_Q86TX2 [extracellular] + pmet_HMR_0410 [cytosol] -> arachidonate [cytosol] + CoA [cytosol] | several | - | ACOT1 | -
(arm) | (7Z,10Z,13Z,16Z)-docosatetraenoyl-CoA + H2O -> pmet_HMR_0414 | cytosol | - | ACOT7 or ACOT2 or ACOT1 | -
(No1) | 8.4175e-07 prot_O00154 [extracellular] + pmet_HMR_0414 [cytosol] -> adrenic acid [cytosol] + CoA [cytosol] | several | - | ACOT7 | -
(No2) | 8.4175e-07 prot_P49753 [extracellular] + pmet_HMR_0414 [cytosol] -> adrenic acid [cytosol] + CoA [cytosol] | several | - | ACOT2 | -
(No3) | 8.4175e-07 prot_Q86TX2 [extracellular] + pmet_HMR_0414 [cytosol] -> adrenic acid [cytosol] + CoA [cytosol] | several | - | ACOT1 | -
(arm) | (9Z,12Z,15Z,18Z)-tetracosatetraenoyl-CoA + H2O -> pmet_HMR_0418 | cytosol | - | ACOT7 or ACOT2 or ACOT1 | -
(No1) | 8.4175e-07 prot_O00154 [extracellular] + pmet_HMR_0418 [cytosol] -> (9Z,12Z,15Z,18Z)-TTA [cytosol] + CoA [cytosol] | several | - | ACOT7 | -
(No2) | 8.4175e-07 prot_P49753 [extracellular] + pmet_HMR_0418 [cytosol] -> (9Z,12Z,15Z,18Z)-TTA [cytosol] + CoA [cytosol] | several | - | ACOT2 | -
(No3) | 8.4175e-07 prot_Q86TX2 [extracellular] + pmet_HMR_0418 [cytosol] -> (9Z,12Z,15Z,18Z)-TTA [cytosol] + CoA [cytosol] | several | - | ACOT1 | -
(arm) | (6Z,9Z,12Z,15Z,18Z)-tetracosapentaenoyl-CoA + H2O -> pmet_HMR_0422 | cytosol | - | ACOT7 or ACOT2 or ACOT1 | -
(No1) | 8.4175e-07 prot_O00154 [extracellular] + pmet_HMR_0422 [cytosol] -> (6Z,9Z,12Z,15Z,18Z)-TPA [cytosol] + CoA [cytosol] | several | - | ACOT7 | -
(No2) | 8.4175e-07 prot_P49753 [extracellular] + pmet_HMR_0422 [cytosol] -> (6Z,9Z,12Z,15Z,18Z)-TPA [cytosol] + CoA [cytosol] | several | - | ACOT2 | -
(No3) | 8.4175e-07 prot_Q86TX2 [extracellular] + pmet_HMR_0422 [cytosol] -> (6Z,9Z,12Z,15Z,18Z)-TPA [cytosol] + CoA [cytosol] | several | - | ACOT1 | -
(arm) | (4Z,7Z,10Z,13Z,16Z)-docosapentaenoyl-CoA + H2O -> pmet_HMR_0426 | cytosol | - | ACOT7 or ACOT2 or ACOT1 | -
(No1) | 8.4175e-07 prot_O00154 [extracellular] + pmet_HMR_0426 [cytosol] -> (4Z,7Z,10Z,13Z,16Z)-DPA [cytosol] + CoA [cytosol] | several | - | ACOT7 | -
(No2) | 8.4175e-07 prot_P49753 [extracellular] + pmet_HMR_0426 [cytosol] -> (4Z,7Z,10Z,13Z,16Z)-DPA [cytosol] + CoA [cytosol] | several | - | ACOT2 | -
(No3) | 8.4175e-07 prot_Q86TX2 [extracellular] + pmet_HMR_0426 [cytosol] -> (4Z,7Z,10Z,13Z,16Z)-DPA [cytosol] + CoA [cytosol] | several | - | ACOT1 | -
(arm) | (11Z,14Z)-eicosadienoyl-CoA + H2O -> pmet_HMR_0430 | cytosol | - | ACOT7 or ACOT2 or ACOT1 | -
(No1) | 8.4175e-07 prot_O00154 [extracellular] + pmet_HMR_0430 [cytosol] -> (11Z,14Z)-eicosadienoic acid [cytosol] + CoA [cytosol] | several | - | ACOT7 | -
(No2) | 8.4175e-07 prot_P49753 [extracellular] + pmet_HMR_0430 [cytosol] -> (11Z,14Z)-eicosadienoic acid [cytosol] + CoA [cytosol] | several | - | ACOT2 | -
(No3) | 8.4175e-07 prot_Q86TX2 [extracellular] + pmet_HMR_0430 [cytosol] -> (11Z,14Z)-eicosadienoic acid [cytosol] + CoA [cytosol] | several | - | ACOT1 | -
(arm) | (13Z,16Z)-docosadienoyl-CoA + H2O -> pmet_HMR_0434 | cytosol | - | ACOT7 or ACOT2 or ACOT1 | -
(No1) | 8.4175e-07 prot_O00154 [extracellular] + pmet_HMR_0434 [cytosol] -> (13Z,16Z)-docosadienoic acid [cytosol] + CoA [cytosol] | several | - | ACOT7 | -
(No2) | 8.4175e-07 prot_P49753 [extracellular] + pmet_HMR_0434 [cytosol] -> (13Z,16Z)-docosadienoic acid [cytosol] + CoA [cytosol] | several | - | ACOT2 | -
(No3) | 8.4175e-07 prot_Q86TX2 [extracellular] + pmet_HMR_0434 [cytosol] -> (13Z,16Z)-docosadienoic acid [cytosol] + CoA [cytosol] | several | - | ACOT1 | -
(arm) | 10,13,16-docosatrienoyl-CoA + H2O -> pmet_HMR_0438 | cytosol | - | ACOT7 or ACOT2 or ACOT1 | -
(No1) | 8.4175e-07 prot_O00154 [extracellular] + pmet_HMR_0438 [cytosol] -> 10,13,16-docosatriynoic acid [cytosol] + CoA [cytosol] | several | - | ACOT7 | -
(No2) | 8.4175e-07 prot_P49753 [extracellular] + pmet_HMR_0438 [cytosol] -> 10,13,16-docosatriynoic acid [cytosol] + CoA [cytosol] | several | - | ACOT2 | -
(No3) | 8.4175e-07 prot_Q86TX2 [extracellular] + pmet_HMR_0438 [cytosol] -> 10,13,16-docosatriynoic acid [cytosol] + CoA [cytosol] | several | - | ACOT1 | -
(No1) | acetyl-CoA [peroxisome] + H2O [peroxisome] + 0.005144 prot_O14734 [extracellular] -> acetate [peroxisome] + CoA [peroxisome] | several | - | ACOT8 | -

Subsystem: Acyl-CoA hydrolysis